One subsystem of SRR9205944.asm1 (Gibbons-Lab/2021_microbiome_course_data), a genome-scale metabolic model of an organism or community that the file does not name: 3 reactions and 4 genes.
The model file names no subsystems; reactions are grouped by the subsystem or pathway that their identifiers have in BiGG, VMH, KEGG or MetaCyc, so a group may be only a fragment of its pathway.

reaction | equation | compartment | EC | gene rule | PMID
Anthranilate synthase 2 | Chorismate + Ammonium -> Anthranilate + H2O + H+ + Pyruvate | cytosol | 4.1.3.27 | k141_17_46 or k141_17_47 or (k141_17_46 and k141_17_47) | -
L-Arogenate hydro-lyase | L-Arogenate -> CO2 + H2O + L-Phenylalanine | cytosol | 4.2.1.51, 4.2.1.91 | k141_41_230 | -
Quinate dehydrogenase  NADP | NADP+ + Quinate <-> 3-Dehydroquinate + H+ + NADPH | cytosol | - | k141_121_122 | -

Genes: k141_17_46, k141_17_47, k141_41_230, k141_121_122

Subsystem: Phenylalanine, tyrosine and tryptophan biosynthesis